# Cardiolipin Biosynthesis CL(18:3(6Z,9Z,12Z)/18:3(9Z,12Z,15Z)/18:3(9Z,12Z,15Z)/20:3(8Z,11Z,14Z)) (SMP0086426, PW087445)

Organism: Caenorhabditis elegans
Category: Metabolite Pathway / Metabolic

## Reactions
1. NADH + Dihydroxyacetone phosphate + Hydrogen Ion => NAD + Glycerol 3-phosphate; catalysed by Glycerol-3-phosphate dehydrogenase [NAD(+)], cytoplasmic (gpdh-2)
2. gamma-Linolenoyl-CoA + Glycerol 3-phosphate => Coenzyme A + LPA(18:3(6Z,9Z,12Z)/0:0); catalysed by Probable glycerol-3-phosphate acyltransferase, mitochondrial (acl-6)
3. alpha-Linolenoyl-CoA + LPA(18:3(6Z,9Z,12Z)/0:0) => Coenzyme A + PA(18:3(6Z,9Z,12Z)/18:3(9Z,12Z,15Z)); catalysed by Putative 1-acyl-sn-glycerol-3-phosphate acyltransferase acl-1 (acl-1)
4. Transport: PA(18:3(6Z,9Z,12Z)/18:3(9Z,12Z,15Z)) [Mitochondrial Outer Membrane] => PA(18:3(6Z,9Z,12Z)/18:3(9Z,12Z,15Z)) [Mitochondrial Inner Membrane]
5. Cytidine triphosphate + PA(18:3(6Z,9Z,12Z)/18:3(9Z,12Z,15Z)) => CDP-DG(18:3(6Z,9Z,12Z)/18:3(9Z,12Z,15Z)) + Pyrophosphate; catalysed by Phosphatidate cytidylyltransferase (cdgs-1); EC 2.7.7.41
6. CDP-DG(18:3(6Z,9Z,12Z)/18:3(9Z,12Z,15Z)) + Glycerol 3-phosphate => Cytidine monophosphate + PGP(18:3(6Z,9Z,12Z)/18:3(9Z,12Z,15Z)); catalysed by CDP-diacylglycerol--glycerol-3-phosphate 3-phosphatidyltransferase (pgs-1); EC 2.7.8.5
7. Water + PGP(18:3(6Z,9Z,12Z)/18:3(9Z,12Z,15Z)) => PG(18:3(6Z,9Z,12Z)/18:3(9Z,12Z,15Z)) + Phosphate; catalysed by Uncharacterized protein (F13D11.3)
8. CDP-DG(18:3(9Z,12Z,15Z)/20:3(8Z,11Z,14Z)) + PG(18:3(6Z,9Z,12Z)/18:3(9Z,12Z,15Z)) => Cytidine monophosphate + CL(18:3(6Z,9Z,12Z)/18:3(9Z,12Z,15Z)/18:3(9Z,12Z,15Z)/20:3(8Z,11Z,14Z)); catalysed by Probable cardiolipin synthase (CMP-forming) (crls-1)

## Linked pathways
Glycolysis via Dihydroxyacetone phosphate

## Proteins
Probable glycerol-3-phosphate dehydrogenase 2 (gpdh-2, P34517); Probable cardiolipin synthase (CMP-forming) (crls-1, O01916); Uncharacterized protein (F13D11.3, Q19388); CDP-diacylglycerol--glycerol-3-phosphate 3-phosphatidyltransferase (pgs-1, Q9BL79); Phosphatidate cytidylyltransferase (cdgs-1, P53439); Putative 1-acyl-sn-glycerol-3-phosphate acyltransferase acl-1 (acl-1, Q93841); Probable glycerol-3-phosphate acyltransferase, mitochondrial (acl-6, Q22949)

## Metabolites
CDP-DG(18:3(6Z,9Z,12Z)/18:3(9Z,12Z,15Z)); CDP-DG(18:3(9Z,12Z,15Z)/20:3(8Z,11Z,14Z)); CL(18:3(6Z,9Z,12Z)/18:3(9Z,12Z,15Z)/18:3(9Z,12Z,15Z)/20:3(8Z,11Z,14Z)); Coenzyme A; Cytidine monophosphate; Cytidine triphosphate; Dihydroxyacetone phosphate; Glycerol 3-phosphate; Hydrogen Ion; LPA(18:3(6Z,9Z,12Z)/0:0); NAD; NADH; PA(18:3(6Z,9Z,12Z)/18:3(9Z,12Z,15Z)); PG(18:3(6Z,9Z,12Z)/18:3(9Z,12Z,15Z)); PGP(18:3(6Z,9Z,12Z)/18:3(9Z,12Z,15Z)); Phosphate; Pyrophosphate; Water; alpha-Linolenoyl-CoA; gamma-Linolenoyl-CoA

## Description
Cardiolipin (CL) is an important component of the inner mitochondrial membrane where it constitutes about 20% of the total lipid composition. It is essential for the optimal function of numerous enzymes that are involved in mitochondrial energy metabolism (Wikipedia). Cardiolipin biosynthesis occurs mainly in the mitochondria, but there also exists an alternative synthesis route for CDP-diacylglycerol that takes place in the endoplasmic reticulum. This second route may supplement this pathway. All membrane-localized enzymes are coloured dark green in the image. First, dihydroxyacetone phosphate (or glycerone phosphate) from glycolysis is used by the cytosolic enzyme glycerol-3-phosphate dehydrogenase [NAD(+)] to synthesize sn-glycerol 3-phosphate. Second, the mitochondrial outer membrane enzyme glycerol-3-phosphate acyltransferase esterifies an acyl-group to the sn-1 position of sn-glycerol 3-phosphate to form 1-acyl-sn-glycerol 3-phosphate (lysophosphatidic acid or LPA). Third, the enzyme 1-acyl-sn-glycerol-3-phosphate acyltransferase converts LPA into phosphatidic acid (PA or 1,2-diacyl-sn-glycerol 3-phosphate) by esterifying an acyl-group to the sn-2 position of the glycerol backbone. PA is then transferred to the inner mitochondrial membrane to continue cardiolipin synthesis. Fourth, magnesium-dependent phosphatidate cytidylyltransferase catalyzes the conversion of PA into CDP-diacylglycerol. Fifth, CDP-diacylglycerol--glycerol-3-phosphate 3-phosphatidyltransferase synthesizes phosphatidylglycerophosphate (PGP). Sixth, phosphatidylglycerophosphatase and protein-tyrosine phosphatase dephosphorylates PGP to form phosphatidylglycerol (PG). Last, cardiolipin synthase catalyzes the synthesis of cardiolipin by transferring a phosphatidyl group from a second CDP-diacylglycerol to PG.

## References
PMID 22409430, PMID 28978773, PMID 26121959, PMID 7906398, PMID 9851916, PMID 24449268